SRR9220460.asm1 (Gibbons-Lab/2021_microbiome_course_data): Galactose metabolism
Organism: an organism or community that the file does not name
7 reactions and 8 genes.
The model file names no subsystems; reactions are grouped by the subsystem or pathway that their identifiers have in BiGG, VMH, KEGG or MetaCyc, so a group may be only a fragment of its pathway.

1. Galactose-6-phosphate isomerase (GAL6PI)
   D-Galactose 6-phosphate <-> D-Tagatose 6-phosphate  (cytosol)
   Genes: k141_342_21

2. CT6PT
   CTP + D-Tagatose 6-phosphate -> CDP + H+ + D-Tagatose 1,6-biphosphate  (cytosol)
   Genes: k141_155_22 or k141_453_17

3. IT6PT
   ITP + D-Tagatose 6-phosphate -> H+ + IDP + D-Tagatose 1,6-biphosphate  (cytosol)
   Genes: k141_72_36

4. UT6PT
   D-Tagatose 6-phosphate + UTP -> H+ + D-Tagatose 1,6-biphosphate + UDP  (cytosol)
   Genes: k141_155_22 or k141_453_17

5. Aldose 1-epimerase (galactose) (GALM2), EC 5.1.3.3
   Beta D-Galactose -> D-Galactose  (cytosol)
   Genes: k141_147_13 or k141_453_16

6. Galactose 1 phosphate uridylyltransferase (GALT), EC 2.7.7.10, 2.7.7.64
   Alpha-D-Galactose 1-phosphate + H+ + UTP <-> Diphosphate + UDPgalactose  (cytosol)
   Genes: k141_232_36

7. Raffinose galactohydrolase (RAFGH), EC 3.2.1.22
   H2O + Raffinose -> D-Galactose + Sucrose  (cytosol)
   Genes: k141_302_12